Ascorbate and aldarate metabolism in Salmonella enterica subsp enterica serovar Paratyphi C strain
Subsystem of AGORA2 Salmonella enterica subsp enterica serovar Paratyphi C strain, a genome-scale metabolic model of Salmonella enterica subsp enterica serovar Paratyphi C strain, version 2.01. It holds 8 reactions and 11 genes.

1. 2-Dehydro-3-deoxy-L-arabinonate hydro-lyase (2DDPENTHL), EC 4.2.1.43
   2-Dehydro-3-deoxy-L-pentonate => 2,5-Dioxopentanoate + H2O  (cytosol)
   Genes: WP_000048160.1 or SPC_RS08055

2. L-ascorbate 6-phosphate lactonase (ASCBPL), EC 3.1.1.-
   L-ascorbate-6-phosphate + H2O => 3-keto-L-gulonate-6-phosphate + H+  (cytosol)
   Genes: SPC_RS22590

3. galactarate dehydratase (GALCTD), EC 4.2.1.42
   D-Galactarate => 5-Dehydro-4-deoxy-D-glucarate + H2O  (cytosol)
   Genes: (SPC_RS16510 or WP_000739136.1) or (WP_000822155.1 or SPC_RS20080)

4. 5-dehydro-4-deoxyglucarate aldolase (GLCRAL), EC 4.1.2.20
   5-Dehydro-4-deoxy-D-glucarate => 2-Hydroxy-3-oxopropanoate + Pyruvate  (cytosol)
   Genes: SPC_RS16505

5. 2-dehydro-3-deoxyglucarate aldolase (EC 4.1.2.20) (2DH3DGLCA)
   2-Hydroxy-3-oxopropanoate + Pyruvate <=> 2-Dehydro-3-deoxy-D-glucarate  (cytosol)
   Genes: SPC_RS16505

6. glucarate dehydratase (GLCRD), EC 4.2.1.40
   D-glucarate(2-) => 5-Dehydro-4-deoxy-D-glucarate + H2O  (cytosol)
   Genes: SPC_RS15025 or WP_000107113.1

7. D-glucarate hydro-lyase (GLCRHL), EC 4.2.1.40
   D-glucarate(2-) => 2-Dehydro-3-deoxy-D-glucarate + H2O  (cytosol)
   Genes: WP_000107113.1 or SPC_RS15025

8. L-Gulono-1,4-lactone lactonohydrolase (LGCN14LACH)
   L-gulono-1,4-lactone + H2O <=> L-gulonate + H+  (cytosol)
   Genes: WP_000560527.1